A KEGG organism pathway
Organism: Pseudorca crassidens (false killer whale)
Genes are placed on KEGG's reference pathway by orthology. The organism may not use every step.
Only part of this genome's gene assignments is listed here.

[Reaction sequence 1]
1. Dimethylallyl diphosphate + Isopentenyl diphosphate <=> Geranyl diphosphate. Dimethylallyl diphosphate + Isopentenyl diphosphate <=> Diphosphate + Geranyl diphosphate (R01658, EC 2.5.1.1). Catalysed by geranylgeranyl diphosphate synthase, type III: GGPS1 (137209397), LOC137216962 (137216962).
2. Geranyl diphosphate + Isopentenyl diphosphate <=> trans,trans-Farnesyl diphosphate. Geranyl diphosphate + Isopentenyl diphosphate <=> Diphosphate + trans,trans-Farnesyl diphosphate (R02003, EC 2.5.1.10). Catalysed by geranylgeranyl diphosphate synthase, type III: GGPS1, LOC137216962.
3. trans,trans-Farnesyl diphosphate + Isopentenyl diphosphate <=> Geranylgeranyl diphosphate. trans,trans-Farnesyl diphosphate + Isopentenyl diphosphate <=> Diphosphate + Geranylgeranyl diphosphate (R02061, EC 2.5.1.29). Catalysed by geranylgeranyl diphosphate synthase, type III: GGPS1, LOC137216962.

[Further reactions]
- Squalene <=> (S)-2,3-Epoxysqualene. Squalene + Oxygen + [Reduced NADPH---hemoprotein reductase] <=> (S)-2,3-Epoxysqualene + [Oxidized NADPH---hemoprotein reductase] + H2O (R02874, EC 1.14.14.17). Catalysed by squalene monooxygenase: SQLE (137209885).
- 4,4-Dimethyl-5alpha-cholesta-8,14,24-trien-3beta-ol <=> 14-Demethyllanosterol. 14-Demethyllanosterol + NADP+ <=> 4,4-Dimethyl-5alpha-cholesta-8,14,24-trien-3beta-ol + NADPH + H+ (R05639, EC 1.3.1.70). Catalysed by Delta14-sterol reductase (lamin-B receptor): LBR (137220072).
- 14-Demethyllanosterol <=> 4alpha-Methylzymosterol-4-carboxylate. 14-Demethyllanosterol + 6 Ferrocytochrome b5 + 3 Oxygen + 6 H+ <=> 4alpha-Methylzymosterol-4-carboxylate + 6 Ferricytochrome b5 + 4 H2O (R07509, EC 1.14.18.9). Catalysed by methylsterol monooxygenase: MSMO1 (137223898).
- 4alpha-Methylzymosterol <=> 4alpha-Carboxy-5alpha-cholesta-8,24-dien-3beta-ol. 4alpha-Methylzymosterol + 6 Ferrocytochrome b5 + 3 Oxygen + 6 H+ <=> 4alpha-Carboxy-5alpha-cholesta-8,24-dien-3beta-ol + 6 Ferricytochrome b5 + 4 H2O (R12403, EC 1.14.18.9). Catalysed by methylsterol monooxygenase: MSMO1.
- OPC8-CoA <=> trans-2-Enoyl-OPC8-CoA. OPC8-CoA + FAD <=> trans-2-Enoyl-OPC8-CoA + FADH2 (R07888, EC 1.3.3.6). Catalysed by acyl-CoA oxidase: ACOX1 (137212467), ACOX3 (137223361).
- OPC6-CoA <=> trans-2-Enoyl-OPC6-CoA. OPC6-CoA + FAD <=> trans-2-Enoyl-OPC6-CoA + FADH2 (R07892, EC 1.3.3.6). Catalysed by acyl-CoA oxidase: ACOX1, ACOX3.
- OPC4-CoA <=> trans-2-Enoyl-OPC4-CoA. OPC4-CoA + FAD <=> trans-2-Enoyl-OPC4-CoA + FADH2 (R07896, EC 1.3.3.6). Catalysed by acyl-CoA oxidase: ACOX1, ACOX3.
- Acetyl-CoA <=> Acetoacetyl-CoA. 2 Acetyl-CoA <=> CoA + Acetoacetyl-CoA (R00238, EC 2.3.1.16, 2.3.1.9). Catalysed by acetyl-CoA C-acetyltransferase: ACAT1 (137230832); acetyl-CoA acyltransferase 2: ACAA2 (137203294).
- (R)-Mevalonate <=> (R)-5-Phosphomevalonate. ATP + (R)-Mevalonate <=> ADP + (R)-5-Phosphomevalonate (R02245, EC 2.7.1.36). Catalysed by mevalonate kinase: MVK (137203757).
- L-Glutamate <=> L-Glutamyl-tRNA(Glu). tRNA(Glu) + L-Glutamate + ATP <=> L-Glutamyl-tRNA(Glu) + Diphosphate + AMP (R05578, EC 6.1.1.17). Catalysed by glutamyl-tRNA synthetase: EARS2 (137207034); bifunctional glutamyl/prolyl-tRNA synthetase: EPRS1 (137220105).
- Porphobilinogen <=> Hydroxymethylbilane. 4 Porphobilinogen + H2O <=> Hydroxymethylbilane + 4 Ammonia (R00084, EC 2.5.1.61). Catalysed by hydroxymethylbilane synthase: HMBS (137230944).
- Uroporphyrinogen III <=> Coproporphyrinogen III. Uroporphyrinogen III <=> Coproporphyrinogen III + 4 CO2 (R03197, EC 4.1.1.37). Catalysed by uroporphyrinogen decarboxylase: UROD (137218661).
- Glyoxylate + L-Glutamate <=> 2-Oxoglutarate + Glycine. Glycine + 2-Oxoglutarate <=> Glyoxylate + L-Glutamate (R00372, EC 2.6.1.44). Catalysed by alanine-glyoxylate transaminase / serine-glyoxylate transaminase / serine-pyruvate transaminase: AGXT (137226011).
- L-Serine + Glyoxylate <=> Hydroxypyruvate + Glycine (R00588, EC 2.6.1.45). Catalysed by alanine-glyoxylate transaminase / serine-glyoxylate transaminase / serine-pyruvate transaminase: AGXT.
- Hydroxypyruvate <=> D-Glycerate. D-Glycerate + NAD+ <=> Hydroxypyruvate + NADH + H+ (R01388, EC 1.1.1.81). Catalysed by glyoxylate/hydroxypyruvate reductase: GRHPR (137227683).
- Hydroxypyruvate <=> D-Glycerate. D-Glycerate + NADP+ <=> Hydroxypyruvate + NADPH + H+ (R01392, EC 1.1.1.79, 1.1.1.81). Catalysed by glyoxylate/hydroxypyruvate reductase: GRHPR.
- Glycine <=> Ammonia. Glycine + Tetrahydrofolate + NAD+ <=> 5,10-Methylenetetrahydrofolate + Ammonia + CO2 + NADH + H+ (R01221, EC 1.4.1.27). Catalysed by dihydrolipoyl dehydrogenase: DLD (137228869); glycine cleavage system T protein (aminomethyltransferase): AMT (137232438).
- L-Methionine <=> S-Adenosyl-L-methionine. Orthophosphate + Diphosphate + S-Adenosyl-L-methionine <=> ATP + L-Methionine + H2O (R00177, EC 2.5.1.6). Catalysed by S-adenosylmethionine synthetase: MAT2A (137206007), MAT2B (137222140).
- Citrate <=> cis-Aconitate. Citrate <=> cis-Aconitate + H2O (R01325, EC 4.2.1.3). Catalysed by aconitate hydratase: ACO2 (137202524), ACO1 (137227923).
- cis-Aconitate <=> Isocitrate. Isocitrate <=> cis-Aconitate + H2O (R01900, EC 4.2.1.3). Catalysed by aconitate hydratase: ACO2, ACO1.
- (S)-Malate <=> Oxaloacetate. (S)-Malate + NAD+ <=> Oxaloacetate + NADH + H+ (R00342, EC 1.1.1.37). Catalysed by malate dehydrogenase: MDH2 (137206786).
- L-Glutamine <=> Carbamoyl phosphate. 2 ATP + L-Glutamine + HCO3- + H2O <=> 2 ADP + Orthophosphate + L-Glutamate + Carbamoyl phosphate (R00575, EC 6.3.5.5). Catalysed by carbamoyl-phosphate synthase / aspartate carbamoyltransferase / dihydroorotase: CAD (137205355).
- L-Citrulline <=> N-(L-Arginino)succinate. ATP + L-Citrulline + L-Aspartate <=> AMP + Diphosphate + N-(L-Arginino)succinate (R01954, EC 6.3.4.5). Catalysed by argininosuccinate synthase: ASS1 (137227336).
- L-Aspartate <=> beta-Alanine. L-Aspartate <=> beta-Alanine + CO2 (R00489, EC 4.1.1.15). Catalysed by glutamate decarboxylase: GAD2 (137205375), GAD1 (137226537).
- Phenylpyruvate <=> L-Phenylalanine. L-Phenylalanine + 2-Oxoglutarate <=> Phenylpyruvate + L-Glutamate (R00694, EC 2.6.1.1, 2.6.1.5). Catalysed by tyrosine aminotransferase: TAT (137214462); aspartate aminotransferase, mitochondrial: GOT2 (137214972).
- trans,trans-Farnesyl diphosphate <=> ditrans,polycis-Polyprenyl diphosphate. trans,trans-Farnesyl diphosphate + n Isopentenyl diphosphate <=> ditrans,polycis-Polyprenyl diphosphate + n Diphosphate (R05556, EC 2.5.1.87). Catalysed by dehydrodolichyl diphosphate syntase complex subunit NUS1: NUS1 (137204604).
- trans,trans-Farnesyl diphosphate <=> S-Farnesyl protein. trans,trans-Farnesyl diphosphate + Protein-cysteine <=> S-Farnesyl protein + Diphosphate (R09844, EC 2.5.1.58). Catalysed by protein farnesyltransferase subunit beta: FNTB (137222221); protein farnesyltransferase/geranylgeranyltransferase type-1 subunit alpha: FNTA (137215987).
- Acetyl-CoA + Oxaloacetate <=> Citrate. ATP + Citrate + CoA <=> ADP + Orthophosphate + Acetyl-CoA + Oxaloacetate (R00352, EC 2.3.3.8). Catalysed by ATP citrate (pro-S)-lyase: ACLY (137212562).
- Acetyl-CoA <=> Malonyl-CoA. ATP + Acetyl-CoA + HCO3- <=> ADP + Orthophosphate + Malonyl-CoA (R00742, EC 6.4.1.2). Catalysed by acetyl-CoA carboxylase / biotin carboxylase 2: ACACB (137203748).
- Acetaldehyde <=> Acetate. Acetaldehyde + NAD+ + H2O <=> Acetate + NADH + H+ (R00710, EC 1.2.1.3). Catalysed by aldehyde dehydrogenase family 9 member A1: ALDH9A1 (137219624).
- Acetate <=> Acetyl-CoA. ATP + Acetate + CoA <=> AMP + Diphosphate + Acetyl-CoA (R00235, EC 6.2.1.1). Catalysed by acetyl-CoA synthetase: ACSS1 (137207491), ACSS2 (137207738).
- Propanoyl-CoA + Acetyl-CoA <=> 2-Methylacetoacetyl-CoA. Propanoyl-CoA + Acetyl-CoA <=> CoA + 2-Methylacetoacetyl-CoA (R00927, EC 2.3.1.16). Catalysed by acetyl-CoA acyltransferase 2: ACAA2.
- L-Aspartate <=> Oxaloacetate. L-Aspartate + 2-Oxoglutarate <=> Oxaloacetate + L-Glutamate (R00355, EC 2.6.1.1). Catalysed by aspartate aminotransferase, mitochondrial: GOT2.
- Pyruvate <=> Phosphoenolpyruvate. ATP + Pyruvate <=> ADP + Phosphoenolpyruvate (R00200, EC 2.7.1.40). Catalysed by pyruvate kinase: PKM (137231749).
- Pyruvate <=> Acetyl-CoA. Pyruvate + CoA + NAD+ <=> Acetyl-CoA + CO2 + NADH + H+ (R00209, EC 1.2.1.104). Catalysed by pyruvate dehydrogenase E1 component subunit beta: PDHB (137232587); dihydrolipoyl dehydrogenase: DLD.
- Sinapyl alcohol <=> Syringyl lignin (R03919, EC 1.11.1.7). Catalysed by peroxiredoxin 6: LOC137216293 (137216293), PRDX6 (137219713).
- Dopamine <=> 3,4-Dihydroxyphenylacetaldehyde. Dopamine + H2O + Oxygen <=> 3,4-Dihydroxyphenylacetaldehyde + Ammonia + Hydrogen peroxide (R04300, EC 1.4.3.21). Catalysed by primary-amine oxidase: AOC3 (137212614), AOC2 (137212615).
- L-Tyrosine <=> 3-(4-Hydroxyphenyl)pyruvate. L-Tyrosine + 2-Oxoglutarate <=> 3-(4-Hydroxyphenyl)pyruvate + L-Glutamate (R00734, EC 2.6.1.1, 2.6.1.5). Catalysed by tyrosine aminotransferase: TAT; aspartate aminotransferase, mitochondrial: GOT2.
- Coniferyl alcohol <=> Guaiacyl lignin (R02596, EC 1.11.1.7). Catalysed by peroxiredoxin 6: LOC137216293, PRDX6.
- 4-Coumaryl alcohol <=> p-Hydroxyphenyl lignin (R04007, EC 1.11.1.7). Catalysed by peroxiredoxin 6: LOC137216293, PRDX6.
- 2-Oxoglutarate <=> Succinyl-CoA. 2-Oxoglutarate + CoA + NAD+ <=> Succinyl-CoA + CO2 + NADH + H+ (R08549, EC 1.2.1.105). Catalysed by 2-oxoglutarate dehydrogenase E1 component: OGDHL (137209071), OGDH (137228813); dihydrolipoyl dehydrogenase: DLD.
- L-Glutamate <=> L-Glutamyl 5-phosphate. ATP + L-Glutamate <=> ADP + L-Glutamyl 5-phosphate (R00239, EC 2.7.2.11). Catalysed by delta-1-pyrroline-5-carboxylate synthetase: ALDH18A1 (137208960).
- Uroporphyrinogen I <=> Coproporphyrinogen I. Uroporphyrinogen I <=> Coproporphyrinogen I + 4 CO2 (R04972, EC 4.1.1.37). Catalysed by uroporphyrinogen decarboxylase: UROD.
- Heme <=> Heme O. Heme + H2O + trans,trans-Farnesyl diphosphate <=> Heme O + Diphosphate (R07411, EC 2.5.1.141). Catalysed by heme o synthase: COX10 (137212399).
- L-Serine <=> O-Phospho-L-serine. O-Phospho-L-serine + H2O <=> L-Serine + Orthophosphate (R00582, EC 3.1.3.3). Catalysed by phosphoserine phosphatase: PSPH (137206860).
- L-Serine <=> L-Cysteine. L-Serine + Hydrogen sulfide <=> L-Cysteine + H2O (R00891, EC 4.2.1.22). Catalysed by cystathionine beta-synthase: CBS (137225498).
- L-Serine <=> L-Cystathionine. L-Serine + L-Homocysteine <=> L-Cystathionine + H2O (R01290, EC 4.2.1.22). Catalysed by cystathionine beta-synthase: CBS.
- L-Cystathionine <=> L-Homocysteine. L-Cystathionine + H2O <=> L-Homocysteine + Ammonia + Pyruvate (R01286, EC 4.4.1.13). Catalysed by kynurenine---oxoglutarate transaminase / cysteine-S-conjugate beta-lyase / glutamine---phenylpyruvate transaminase: KYAT3 (137218949), KYAT1 (137227369).
- L-Homocysteine <=> L-Methionine. Betaine + L-Homocysteine <=> N,N-Dimethylglycine + L-Methionine (R02821, EC 2.1.1.5). Catalysed by betaine-homocysteine S-methyltransferase: BHMT (137221425).
- L-Homocysteine <=> L-Methionine. S-Methyl-L-methionine + L-Homocysteine <=> 2 L-Methionine (R11063, EC 2.1.1.10). Catalysed by homocysteine S-methyltransferase: BHMT2 (137221426).
- 2-Phospho-D-glycerate <=> Phosphoenolpyruvate. 2-Phospho-D-glycerate <=> Phosphoenolpyruvate + H2O (R00658, EC 4.2.1.11). Catalysed by enolase 4: ENO4 (137208733).
- 2-Phospho-D-glycerate <=> 3-Phospho-D-glycerate (R01518, EC 5.4.2.11). Catalysed by 2,3-bisphosphoglycerate-dependent phosphoglycerate mutase: PGAM1 (137208936), PGAM2 (137228792); bisphosphoglycerate/phosphoglycerate mutase: BPGM (137229329).
- Ammonia <=> L-Glutamine. L-Glutamine + H2O <=> L-Glutamate + Ammonia (R00256, EC 6.3.5.5). Catalysed by carbamoyl-phosphate synthase / aspartate carbamoyltransferase / dihydroorotase: CAD.
- ATP + Glycerone <=> ADP + Glycerone phosphate (R01011, EC 2.7.1.29). Catalysed by triose/dihydroxyacetone kinase / FAD-AMP lyase (cyclizing): TKFC (137230143).
- Links 1-Acylglycerol and Glycerol. 1-Acylglycerol + H2O <=> Glycerol + Fatty acid (R01351, EC 3.1.1.23). Catalysed by abhydrolase domain-containing protein 16A: ABHD16A (137231822).
- Links Glycerol and D-Glyceraldehyde. Glycerol + NAD+ <=> D-Glyceraldehyde + NADH + H+ (R01036, EC 1.1.1.21). Catalysed by aldehyde reductase: AKR1B1 (137229328).
- Links D-Glyceraldehyde and D-Glycerate. D-Glyceraldehyde + NAD+ + H2O <=> D-Glycerate + NADH + H+ (R01752, EC 1.2.1.3). Catalysed by aldehyde dehydrogenase family 9 member A1: ALDH9A1.
- Links Triacylglycerol and 1,2-Diacyl-sn-glycerol. Triacylglycerol + H2O <=> 1,2-Diacyl-sn-glycerol + Fatty acid (R02250, EC 3.1.1.3). Catalysed by bile salt-stimulated lipase: CEL (137227299); patatin-like phospholipase domain-containing protein 3: PNPLA3 (137202578); patatin-like phospholipase domain-containing protein 2: PNPLA2 (137229811); endothelial lipase: LIPG (137203296).
- 1,2-Diacyl-sn-glycerol <=> Phosphatidate. Phosphatidate + H2O <=> 1,2-Diacyl-sn-glycerol + Orthophosphate (R02239, EC 3.1.3.4). Catalysed by phospholipid phosphatase: PLPP3 (137218780), PLPP1 (137221299), PLPP2 (137222802); phosphatidate phosphatase LPIN: LPIN2 (137203447), LPIN1 (137205453), LPIN3 (137207842).
- Phosphatidylethanolamine <=> Phosphatidate. Phosphatidylethanolamine + H2O <=> Ethanolamine + Phosphatidate (R02051, EC 3.1.4.4). Catalysed by phospholipase D3/4: PLD3 (137214702), PLD4 (137221798).
- Phosphatidylcholine <=> Phosphatidate. Phosphatidylcholine + H2O <=> Phosphatidate + Choline (R01310, EC 3.1.4.4). Catalysed by phospholipase D3/4: PLD3, PLD4.
- Phosphatidate <=> 1-Acyl-sn-glycerol 3-phosphate. Phosphatidate + CoA <=> 1-Acyl-sn-glycerol 3-phosphate + Acyl-CoA (R02241, EC 2.3.1.51). Catalysed by lysocardiolipin and lysophospholipid acyltransferase: LCLAT1 (137205311); lysophosphatidic acid acyltransferase / lysophosphatidylinositol acyltransferase: AGPAT3 (137225515); lysophosphatidiate acyltransferase: AGPAT5 (137216127).
- Phosphatidylcholine <=> (9Z,12Z,15Z)-Octadecatrienoic acid. Phosphatidylcholine + H2O <=> 1-Acyl-sn-glycero-3-phosphocholine + (9Z,12Z,15Z)-Octadecatrienoic acid (R07859, EC 3.1.1.4). Catalysed by secretory phospholipase A2: PLA2G3 (137203643), PLA2G1B (137204168), PLA2G12B (137209214), PLA2G5 (137216476), LOC137216501 (137216501), PLA2G12A (137223499); phospholipase B1, membrane-associated: PLB1 (137205323); cytosolic phospholipase A2: PLA2G4A (137219825), PLA2G4B (137227760), PLA2G4E (137227785), PLA2G4D (137227790), PLA2G4F (137227807); calcium-independent phospholipase A2: PLA2G6 (137202462).
- Phosphatidylethanolamine <=> 1,2-Diacyl-sn-glycerol. Phosphatidylethanolamine + H2O <=> 1,2-Diacyl-sn-glycerol + Ethanolamine phosphate (R02052, EC 3.1.4.62). Catalysed by sphingomyelin synthase / ceramide phosphoethanolamine synthase / phosphatidylethanolamine phospholipase C: SGMS1 (137209040), SGMS2 (137223511); ceramide phosphoethanolamine synthase / phosphatidylethanolamine phospholipase C: SAMD8 (137209169).
- L-Glutamate 5-semialdehyde <=> L-Glutamyl 5-phosphate. L-Glutamate 5-semialdehyde + Orthophosphate + NADP+ <=> L-Glutamyl 5-phosphate + NADPH + H+ (R03313, EC 1.2.1.41). Catalysed by delta-1-pyrroline-5-carboxylate synthetase: ALDH18A1.
- N-Methylputrescine <=> 1-Methylpyrrolinium. N-Methylputrescine + Oxygen + H+ <=> 1-Methylpyrrolinium + Hydrogen peroxide + Ammonia (R04027, EC 1.4.3.21). Catalysed by primary-amine oxidase: AOC3, AOC2.
- sn-Glycerol 3-phosphate <=> Glycerone phosphate. sn-Glycerol 3-phosphate + NAD+ <=> Glycerone phosphate + NADH + H+ (R00842, EC 1.1.1.8). Catalysed by glycerol-3-phosphate dehydrogenase (NAD+): GPD1 (137201900), GPD1L (137232196).
- 3-Methoxy-4-hydroxy-5-polyprenylbenzoate <=> 2-Polyprenyl-6-methoxyphenol. 3-Methoxy-4-hydroxy-5-polyprenylbenzoate <=> 2-Polyprenyl-6-methoxyphenol + CO2 (R08772, EC 4.1.1.130). Catalysed by 4-hydroxy-3-methoxy-5-polyprenylbenzoate decarboxylase: COQ4 (137227398).
- 2-Polyprenyl-3-methyl-6-methoxy-1,4-benzoquinone <=> 2-Polyprenyl-3-methyl-5-hydroxy-6-methoxy-1,4-benzoquinone. 2-Polyprenyl-3-methyl-6-methoxy-1,4-benzoquinone + NADH + Oxygen <=> 2-Polyprenyl-3-methyl-5-hydroxy-6-methoxy-1,4-benzoquinone + NAD+ + H2O (R13408, EC 1.14.13.253). Catalysed by 3-demethoxyubiquinone 3-hydroxylase (NADH): COQ7 (137207089).
- D-Fructose 1,6-bisphosphate <=> Glycerone phosphate + D-Glyceraldehyde 3-phosphate (R01068, EC 4.1.2.13). Catalysed by fructose-bisphosphate aldolase, class I: ALDOA (137206963), ALDOC (137213045), ALDOB (137227618).
- D-Glyceraldehyde 3-phosphate <=> Glycerone phosphate (R01015, EC 5.3.1.1). Catalysed by triosephosphate isomerase (TIM): TPI1 (137201570).
- L-2-Aminoadipate <=> 2-Oxoadipate. L-2-Aminoadipate + 2-Oxoglutarate <=> 2-Oxoadipate + L-Glutamate (R01939, EC 2.6.1.39). Catalysed by kynurenine/2-aminoadipate aminotransferase: LOC137228227 (137228227), LOC137228228 (137228228).
- 2-Oxoadipate <=> Glutaryl-CoA. 2-Oxoadipate + CoA + NAD+ <=> Glutaryl-CoA + CO2 + NADH + H+ (R01933, EC 1.2.1.-). Catalysed by dihydrolipoyl dehydrogenase: DLD.
- L-2-Aminoadipate 6-semialdehyde <=> N6-(L-1,3-Dicarboxypropyl)-L-lysine. N6-(L-1,3-Dicarboxypropyl)-L-lysine + NAD+ + H2O <=> L-Glutamate + L-2-Aminoadipate 6-semialdehyde + NADH + H+ (R02313, EC 1.5.1.9). Catalysed by alpha-aminoadipic semialdehyde synthase: AASS (137229244).
- N6-(L-1,3-Dicarboxypropyl)-L-lysine <=> L-Lysine. N6-(L-1,3-Dicarboxypropyl)-L-lysine + NADP+ + H2O <=> L-Lysine + 2-Oxoglutarate + NADPH + H+ (R00716, EC 1.5.1.8). Catalysed by alpha-aminoadipic semialdehyde synthase: AASS.
- Cephalosporin C <=> (7R)-7-(5-Carboxy-5-oxopentanoyl)aminocephalosporinate. Cephalosporin C + H2O + Oxygen <=> (7R)-7-(5-Carboxy-5-oxopentanoyl)aminocephalosporinate + Ammonia + Hydrogen peroxide (R07400, EC 1.4.3.3). Catalysed by D-amino-acid oxidase: DAO (137203744).
- L-Arginine <=> L-Citrulline. 2 L-Arginine + 4 Oxygen + 3 NADPH + 3 H+ <=> 2 Nitric oxide + 2 L-Citrulline + 3 NADP+ + 4 H2O (R00557, EC 1.14.13.39). Catalysed by nitric-oxide synthase, brain: NOS1 (137203847); nitric-oxide synthase, inducible: NOS2 (137212788).
- L-Arginine <=> Agmatine. L-Arginine <=> Agmatine + CO2 (R00566, EC 4.1.1.19). Catalysed by arginine decarboxylase: AZIN2 (137218466).
- Propanoyl-CoA <=> (S)-Methylmalonyl-CoA. ATP + Propanoyl-CoA + HCO3- <=> ADP + Orthophosphate + (S)-Methylmalonyl-CoA (R01859, EC 6.4.1.3). Catalysed by propionyl-CoA carboxylase beta subunit: PCCB (137224796).
- Isocitrate <=> 2-Oxoglutarate. Isocitrate + NAD+ <=> 2-Oxoglutarate + CO2 + NADH + H+ (R00709, EC 1.1.1.41). Catalysed by isocitrate dehydrogenase (NAD+): IDH3B (137207621), IDH3G (137217142), IDH3A (137232747).
- (S)-Malate <=> Fumarate. (S)-Malate <=> Fumarate + H2O (R01082, EC 4.2.1.2). Catalysed by fumarate hydratase, class II: FH (137220006).
- D-Glucose 1-phosphate <=> alpha-D-Glucose 6-phosphate (R00959, EC 5.4.2.2). Catalysed by phosphoglucomutase: PGM1 (137218815).
- 6-Phospho-D-gluconate <=> D-Ribulose 5-phosphate. 6-Phospho-D-gluconate + NADP+ <=> D-Ribulose 5-phosphate + CO2 + NADPH + H+ (R01528, EC 1.1.1.44). Catalysed by 6-phosphogluconate dehydrogenase: PGD (137215164).
- 6-Phospho-D-gluconate <=> D-Ribulose 5-phosphate. 6-Phospho-D-gluconate + NAD+ <=> D-Ribulose 5-phosphate + CO2 + NADH + H+ (R10221, EC 1.1.1.343). Catalysed by 6-phosphogluconate dehydrogenase: PGD.
- D-Glucose 1-phosphate <=> D-Glucose 6-phosphate (R08639, EC 5.4.2.2). Catalysed by phosphoglucomutase: PGM1.
- D-Glucose 6-phosphate <=> D-Glucose. ATP + D-Glucose <=> ADP + D-Glucose 6-phosphate (R00299, EC 2.7.1.1). Catalysed by hexokinase: HK2 (137206043), HK1 (137209263), HKDC1 (137209264), HK3 (137222047).
- D-Glucono-1,5-lactone <=> D-Gluconic acid. D-Glucono-1,5-lactone + H2O <=> D-Gluconic acid (R01519, EC 3.1.1.17). Catalysed by gluconolactonase: RGN (137216775).
- D-Gluconic acid <=> 6-Phospho-D-gluconate. ATP + D-Gluconic acid <=> ADP + 6-Phospho-D-gluconate (R01737, EC 2.7.1.12). Catalysed by gluconokinase: IDNK (137227983).
- D-Glucose 6-phosphate <=> D-Glucose. D-Glucose 6-phosphate + H2O <=> D-Glucose + Orthophosphate (R00303, EC 3.1.3.9). Catalysed by glucose-6-phosphatase: G6PC1 (137212628), G6PC3 (137212629), G6PC2 (137225848).
- D-Glucose 6-phosphate <=> 1D-myo-Inositol 3-phosphate (R07324, EC 5.5.1.4). Catalysed by myo-inositol-1-phosphate synthase: ISYNA1 (137222281).
- 1D-myo-Inositol 3-phosphate <=> myo-Inositol. 1D-myo-Inositol 3-phosphate + H2O <=> myo-Inositol + Orthophosphate (R01187, EC 3.1.3.25). Catalysed by myo-inositol-1(or 4)-monophosphatase: IMPA2 (137203491), IMPA1 (137210289).
- Succinate <=> Succinyl-CoA. GTP + Succinate + CoA <=> GDP + Orthophosphate + Succinyl-CoA (R00432, EC 6.2.1.4). Catalysed by succinyl-CoA synthetase alpha subunit: SUCLG1 (137206021); succinyl-CoA synthetase beta subunit: SUCLA2 (137211419), SUCLG2 (137232632).
- Succinate <=> Succinyl-CoA. ITP + Succinate + CoA <=> IDP + Orthophosphate + Succinyl-CoA (R00727, EC 6.2.1.4). Catalysed by succinyl-CoA synthetase alpha subunit: SUCLG1; succinyl-CoA synthetase beta subunit: SUCLA2, SUCLG2.
- Succinate <=> Fumarate. Quinone + Succinate <=> Hydroquinone + Fumarate (R02164, EC 1.3.5.1). Catalysed by succinate dehydrogenase (ubiquinone) cytochrome b560 subunit: SDHC (137219597).
- Cadaverine <=> 5-Aminopentanal. Cadaverine + H2O + Oxygen <=> 5-Aminopentanal + Ammonia + Hydrogen peroxide (R06740, EC 1.4.3.21). Catalysed by primary-amine oxidase: AOC3, AOC2.
- Xanthosine 5'-phosphate <=> Xanthine. Xanthosine 5'-phosphate + Diphosphate <=> Xanthine + 5-Phospho-alpha-D-ribose 1-diphosphate (R02142, EC 2.4.2.8). Catalysed by hypoxanthine phosphoribosyltransferase: HPRT1 (137216357).
- Xanthosine 5'-phosphate <=> Xanthosine. Xanthosine 5'-phosphate + H2O <=> Xanthosine + Orthophosphate (R02719, EC 3.1.3.5). Catalysed by 5'-nucleotidase: NT5C1B (137205437), NT5DC4 (137205787), NT5C2 (137208814), NT5M (137211709), NT5C (137212109), NT5C1A (137218567).
- L-Asparagine <=> L-Aspartate. L-Asparagine + H2O <=> L-Aspartate + Ammonia (R00485, EC 3.5.1.1). Catalysed by L-asparaginase / beta-aspartyl-peptidase: ASRGL1 (137230093).
- Ethanol <=> Acetaldehyde. Ethanol + NADP+ <=> Acetaldehyde + NADPH + H+ (R00746, EC 1.1.1.2). Catalysed by alcohol dehydrogenase (NADP+): AKR1A1 (137218667).
- Butanoyl-CoA <=> Crotonoyl-CoA. Butanoyl-CoA + FAD <=> FADH2 + Crotonoyl-CoA (R01175, EC 1.3.3.6, 1.3.8.7). Catalysed by acyl-CoA oxidase: ACOX1, ACOX3; acyl-CoA dehydrogenase: ACADM (137218882).
- alpha-D-Glucose <=> beta-D-Glucose (R01602, EC 5.1.3.3). Catalysed by aldose 1-epimerase: GALM (137205263).
- beta-D-Glucose <=> beta-D-Glucose 6-phosphate. ATP + beta-D-Glucose <=> ADP + beta-D-Glucose 6-phosphate (R01600, EC 2.7.1.1). Catalysed by hexokinase: HK2, HK1, HKDC1, HK3.
- alpha-D-Glucose <=> alpha-D-Glucose 6-phosphate. ATP + alpha-D-Glucose <=> ADP + alpha-D-Glucose 6-phosphate (R01786, EC 2.7.1.1). Catalysed by hexokinase: HK2, HK1, HKDC1, HK3.
- (S)-3-Hydroxybutanoyl-CoA <=> Acetoacetyl-CoA. (S)-3-Hydroxybutanoyl-CoA + NAD+ <=> Acetoacetyl-CoA + NADH + H+ (R01975, EC 1.1.1.35). Catalysed by enoyl-CoA hydratase / 3-hydroxyacyl-CoA dehydrogenase / 3,2-trans-enoyl-CoA isomerase: EHHADH (137224996).
- Bilirubin <=> Biliverdin. Bilirubin + NAD+ <=> Biliverdin + NADH + H+ (R02391, EC 1.3.1.24). Catalysed by biliverdin reductase: BLVRA (137228830).
- Bilirubin <=> Biliverdin. Bilirubin + NADP+ <=> Biliverdin + NADPH + H+ (R02393, EC 1.3.1.24). Catalysed by biliverdin reductase: BLVRA.
- Long-chain acyl-CoA <=> Long-chain fatty acid. Long-chain acyl-CoA + H2O <=> Long-chain fatty acid + CoA (R09450, EC 3.1.2.2). Catalysed by acyl-coenzyme A thioesterase THEM4: THEM4 (137219354); acyl-coenzyme A thioesterase 7: ACOT7 (137214489).
- (S)-3-Hydroxybutanoyl-CoA <=> Crotonoyl-CoA. (S)-3-Hydroxybutanoyl-CoA <=> Crotonoyl-CoA + H2O (R03026, EC 4.2.1.17). Catalysed by enoyl-CoA hydratase / 3-hydroxyacyl-CoA dehydrogenase / 3,2-trans-enoyl-CoA isomerase: EHHADH; enoyl-CoA hydratase / long-chain 3-hydroxyacyl-CoA dehydrogenase: HADHA (137205385).
- (S)-2-Methylbutanoyl-CoA <=> 2-Methylbut-2-enoyl-CoA. (S)-2-Methylbutanoyl-CoA + Acceptor <=> 2-Methylbut-2-enoyl-CoA + Reduced acceptor (R03172, EC 1.3.8.7). Catalysed by acyl-CoA dehydrogenase: ACADM.
- 5-Phosphoribosylamine <=> 5'-Phosphoribosylglycinamide. ATP + 5-Phosphoribosylamine + Glycine <=> ADP + Orthophosphate + 5'-Phosphoribosylglycinamide (R04144, EC 6.3.4.13). Catalysed by phosphoribosylamine--glycine ligase / phosphoribosylglycinamide formyltransferase / phosphoribosylformylglycinamidine cyclo-ligase: GART (137225405).
- 5'-Phosphoribosylglycinamide <=> 5'-Phosphoribosyl-N-formylglycinamide. 10-Formyltetrahydrofolate + 5'-Phosphoribosylglycinamide <=> Tetrahydrofolate + 5'-Phosphoribosyl-N-formylglycinamide (R04325, EC 2.1.2.2). Catalysed by phosphoribosylamine--glycine ligase / phosphoribosylglycinamide formyltransferase / phosphoribosylformylglycinamidine cyclo-ligase: GART.
- 5'-Phosphoribosyl-N-formylglycinamide <=> 2-(Formamido)-N1-(5'-phosphoribosyl)acetamidine. ATP + 5'-Phosphoribosyl-N-formylglycinamide + L-Glutamine + H2O <=> ADP + Orthophosphate + 2-(Formamido)-N1-(5'-phosphoribosyl)acetamidine + L-Glutamate (R04463, EC 6.3.5.3). Catalysed by phosphoribosylformylglycinamidine synthase: PFAS (137212237).
- 2-(Formamido)-N1-(5'-phosphoribosyl)acetamidine <=> Aminoimidazole ribotide. ATP + 2-(Formamido)-N1-(5'-phosphoribosyl)acetamidine <=> ADP + Orthophosphate + Aminoimidazole ribotide (R04208, EC 6.3.3.1). Catalysed by phosphoribosylamine--glycine ligase / phosphoribosylglycinamide formyltransferase / phosphoribosylformylglycinamidine cyclo-ligase: GART.
- (2S,3S)-3-Hydroxy-2-methylbutanoyl-CoA <=> 2-Methylacetoacetyl-CoA. (2S,3S)-3-Hydroxy-2-methylbutanoyl-CoA + NAD+ <=> 2-Methylacetoacetyl-CoA + NADH + H+ (R04203, EC 1.1.1.35). Catalysed by enoyl-CoA hydratase / 3-hydroxyacyl-CoA dehydrogenase / 3,2-trans-enoyl-CoA isomerase: EHHADH.
- (2S,3S)-3-Hydroxy-2-methylbutanoyl-CoA <=> 2-Methylbut-2-enoyl-CoA. (2S,3S)-3-Hydroxy-2-methylbutanoyl-CoA <=> 2-Methylbut-2-enoyl-CoA + H2O (R04204, EC 4.2.1.17). Catalysed by enoyl-CoA hydratase / 3-hydroxyacyl-CoA dehydrogenase / 3,2-trans-enoyl-CoA isomerase: EHHADH; enoyl-CoA hydratase / long-chain 3-hydroxyacyl-CoA dehydrogenase: HADHA.
- 1,7-Dimethylxanthine <=> 5-Acetylamino-6-formylamino-3-methyluracil (R07940, EC 2.3.1.5). Catalysed by arylamine N-acetyltransferase: LOC137216156 (137216156).
- 1,7-Dimethylxanthine <=> 1,7-Dimethyluric acid. 1,7-Dimethylxanthine + Oxygen + H2O <=> 1,7-Dimethyluric acid + Hydrogen peroxide (R07977, EC 1.17.3.2). Catalysed by xanthine dehydrogenase/oxidase: XDH (137205308).
- Very-long-chain trans-2,3-dehydroacyl-CoA <=> Very-long-chain acyl-CoA. Very-long-chain acyl-CoA + NADP+ <=> Very-long-chain trans-2,3-dehydroacyl-CoA + NADPH + H+ (R10828, EC 1.3.1.93). Catalysed by very-long-chain enoyl-CoA reductase: TECR (137222414).
- UDP-glucose <=> D-Glucose 1-phosphate. UDP-glucose + H2O <=> UMP + D-Glucose 1-phosphate (R00287, EC 3.6.1.9). Catalysed by ectonucleotide pyrophosphatase/phosphodiesterase family member 1/3: ENPP1 (137204535), ENPP3 (137204971).
- D-Fructose <=> D-Fructose 6-phosphate. ATP + D-Fructose <=> ADP + D-Fructose 6-phosphate (R00760, EC 2.7.1.1). Catalysed by hexokinase: HK2, HK1, HKDC1, HK3.
- Sucrose <=> D-Fructose. Sucrose + H2O <=> D-Fructose + D-Glucose (R00801, EC 3.2.1.10, 3.2.1.20, 3.2.1.48). Catalysed by sucrase-isomaltase: SI (137224424); neutral alpha-glucosidase C: GANC (137227818).
- (S)-3-Methyl-2-oxopentanoic acid + Enzyme N6-(lipoyl)lysine <=> [Dihydrolipoyllysine-residue (2-methylpropanoyl)transferase] S-(2-methylbutanoyl)dihydrolipoyllysine + CO2 (R04225, EC 1.2.4.4). Catalysed by 2-oxoisovalerate dehydrogenase E1 component subunit alpha: BCKDHA (137215095).
- Enzyme N6-(dihydrolipoyl)lysine + NAD+ <=> Enzyme N6-(lipoyl)lysine + NADH + H+ (R07618, EC 1.8.1.4). Catalysed by dihydrolipoyl dehydrogenase: DLD.

The pathway described above: Biosynthesis of secondary metabolites - Pseudorca crassidens (false killer whale)
KEGG pathway pcrs01110
Class: Pathway map

[Modules complete in this genome]
- C10-C20 isoprenoid biosynthesis, non-plant eukaryotes (M00367)
